Aminosugar metabolism in Alistipes nov ERR2221210
Subsystem of AGORA2 Alistipes nov ERR2221210, a genome-scale metabolic model of Alistipes nov ERR2221210, version 2.01. It holds 8 reactions and 15 genes.

- N-acetylneuraminate -> N-acetyl-D-mannosamine + Pyruvate in the cytosol. N-Acetylneuraminate lyase (EC 4.1.3.3), encoded by ERR2221210.contigs.RAST.CDS.646. Rhea 23299; KEGG R01811; MetaNetX MNXR95296.
- N-acetyl-D-glucosamine <-> N-acetyl-D-mannosamine in the cytosol. N-Acetylglucosamine 2-Epimerase (EC 5.1.3.8), encoded by ERR2221210.contigs.RAST.CDS.647 or ERR2221210.contigs.RAST.CDS.1194. KEGG R01207; MetaNetX MNXR95247.
- N,N-diacetylchitobiose + H2O <-> 2 N-acetyl-D-glucosamine in the cytosol. Hexosaminidase (EC 3.2.1.52), encoded by ERR2221210.contigs.RAST.CDS.196 or ERR2221210.contigs.RAST.CDS.334 or ERR2221210.contigs.RAST.CDS.1479 or ERR2221210.contigs.RAST.CDS.293 or ERR2221210.contigs.RAST.CDS.79 or ERR2221210.contigs.RAST.CDS.6 or ERR2221210.contigs.RAST.CDS.1575. MetaNetX MNXR5635.
- D-Glucosamine 6-phosphate + H2O -> D-Fructose 6-phosphate + Ammonium in the cytosol. Glucosamine-6-Phosphate Deaminase (EC 3.5.99.6), encoded by ERR2221210.contigs.RAST.CDS.232 or ERR2221210.contigs.RAST.CDS.231. Rhea 12175; KEGG R00765; MetaNetX MNXR99905.
- N-Acetyl-D-glucosamine 1-phosphate + H+ + UTP -> Diphosphate + UDP-N-acetyl-alpha-D-glucosamine(2-) in the cytosol. UDP-N-Acetylglucosamine Diphosphorylase (EC 2.7.7.23), no gene assigned. MetaNetX MNXR105033.
- UDP-N-acetyl-alpha-D-glucosamine(2-) <-> UDP-N-acetyl-D-galactosamine(2-) in the cytosol. UDP-N-Acetylglucosamine 4-Epimerase (EC 5.1.3.7), encoded by ERR2221210.contigs.RAST.CDS.1322. MetaNetX MNXR55978.
- (R)-3-Hydroxytetradecanoyl-[acyl-carrier protein] + UDP-N-acetyl-alpha-D-glucosamine(2-) <-> acyl carrier protein + UDP-3-O-(3-hydroxytetradecanoyl)-N-acetylglucosamine in the cytosol. UDP-N-acetylglucosamine acyltransferase (EC 2.3.1.129), encoded by ERR2221210.contigs.RAST.CDS.2002. MetaNetX MNXR38095.
- Phosphoenolpyruvate + UDP-N-acetyl-alpha-D-glucosamine(2-) <-> phosphate + UDP-N-acetyl-3-O-(1-carboxyvinyl)-D-glucosamine in the cytosol. UDP-N-acetylglucosamine 1-carboxyvinyltransferase (EC 2.5.1.7), encoded by ERR2221210.contigs.RAST.CDS.508. MetaNetX MNXR55980.